# C5-Branched dibasic acid metabolism - Citrobacter sp. Y3
KEGG pathway ciy00660
Organism: Citrobacter sp. Y3 (Prokaryotes > Bacteria > Enterobacteria > Citrobacter)
Genes are placed on KEGG's reference pathway by orthology. The organism may not use every step.
Only part of this genome's gene assignments is listed here.
Class: Metabolism > Carbohydrate metabolism

[Isoleucine biosynthesis, pyruvate => 2-oxobutanoate (module M00535, partly present)]
Step 1: Pyruvate => (R)-2-Methylmalate. Reaction R07399.
Step 2: (R)-2-Methylmalate <=> 2-Methylmaleate. (R)-2-Methylmalate <=> 2-Methylmaleate + H2O (R03896, EC 4.2.1.35). Catalysed by 3-isopropylmalate/(R)-2-methylmalate dehydratase large subunit: leuC (HAP28_05345); 3-isopropylmalate/(R)-2-methylmalate dehydratase small subunit: leuD (HAP28_05340).
Step 3: 2-Methylmaleate <=> D-erythro-3-Methylmalate. 2-Methylmaleate + H2O <=> D-erythro-3-Methylmalate (R03898, EC 4.2.1.35). Catalysed by 3-isopropylmalate/(R)-2-methylmalate dehydratase large subunit: leuC; 3-isopropylmalate/(R)-2-methylmalate dehydratase small subunit: leuD.
Step 4: D-erythro-3-Methylmalate <=> 2-Oxobutanoate. 2-Oxobutanoate + CO2 + NADH + H+ <=> D-erythro-3-Methylmalate + NAD+ (R00994, EC 1.1.1.85). Catalysed by 3-isopropylmalate dehydrogenase: leuB (HAP28_05350).

[Further reactions]
- Pyruvate => (S)-2-Acetolactate. (S)-2-Acetolactate + CO2 <=> 2 Pyruvate (R00226, EC 2.2.1.6). Catalysed by acetolactate synthase I/III small subunit: ilvN (HAP28_00145), ilvN (HAP28_05375); acetolactate synthase II small subunit: ilvM (HAP28_25025).
- L-threo-3-Methylaspartate <=> L-Glutamate (R00262, EC 5.4.99.1). Catalysed by methylaspartate mutase sigma subunit: HAP28_08255.
- Itaconate <=> Itaconyl-CoA. ATP + Itaconate + CoA <=> ADP + Orthophosphate + Itaconyl-CoA (R02404, EC 6.2.1.5). Catalysed by succinyl-CoA synthetase alpha subunit: sucD (HAP28_08150); succinyl-CoA synthetase beta subunit: sucC (HAP28_08145).
